One subsystem of iABA974 (AzizBenA/iABA974_SoF1_GEM), a genome-scale metabolic model of an organism or community that the file does not name: 107 reactions and 8 genes.
The model file names no subsystems; reactions are grouped by the subsystem or pathway that their identifiers have in BiGG, VMH, KEGG or MetaCyc, so a group may be only a fragment of its pathway.

reaction | equation | compartment | EC | gene rule | PMID
3 hydroxyacyl CoA dehydratase  3 hydroxy  11Z  octadecenyl CoA | 3 hydroxy 11Z octadecenyl CoA <-> H2O + Trans cis octadeca 2 11 dienoyl CoA | cytosol | - | AAFOLC_21930 | -
Acyl CoA dehydrogenase  vaccenyl CoA | FAD + Vaccenyl coenzyme A <-> FADH2 + Trans cis octadeca 2 11 dienoyl CoA | cytosol | - | - | -
3 hydroxyacyl CoA dehydratase  3 hydroxy  9Z  hexadecenyl CoA | S 3 hydroxy 9Z hexadecenyl CoA <-> H2O + (E)-hexadec-2-enoyl-CoA | cytosol | - | AAFOLC_21930 | -
Acyl CoA dehydrogenase  cis hexadec 9 enoyl CoA | FAD + Hexadecenoyl-CoA (n-C16:1CoA) <-> FADH2 + (E)-hexadec-2-enoyl-CoA | cytosol | - | - | -
3 hydroxyacyl CoA dehydratase  3 hydroxy  7Z  tetradecenyl CoA | S 3 hydroxy 7Z tetradecenyl CoA <-> H2O + Trans cis tetradeca 2 7 dienoyl CoA | cytosol | - | AAFOLC_21930 | -
3 hydroxyacyl CoA dehydratase  3 hydroxy  5Z  dodedecenyl CoA | S 3 hydroxy 5Z dodedecenyl CoA <-> Trans cis dodedeca 2 5 dienoyl CoA + H2O | cytosol | - | AAFOLC_21930 | -
3 hydroxyacyl CoA dehydratase  3 hydroxy  5Z  tetradecenyl CoA | 3-hydroxy-(5Z)-dodecenoyl-CoA <-> H2O + Trans cis tetradeca 2 5 dienoyl CoA | cytosol | - | AAFOLC_21930 | -
3 hydroxyacyl CoA dehydratase  3 hydroxy  6Z  octadecenyl CoA | S 3 hydroxy 6Z octadecenyl CoA <-> H2O + Trans cis octadeca 2 6 dienoyl CoA | cytosol | - | AAFOLC_21930 | -
Acyl CoA dehydrogenase  petroselenyl CoA | FAD + Petroselenic coenzyme A <-> FADH2 + Trans cis octadeca 2 6 dienoyl CoA | cytosol | - | - | -
3 hydroxyacyl CoA dehydratase  3 hydroxy  4Z  hexadecenyl CoA | S 3 hydroxy 4Z hexadecenyl CoA <-> H2O + Trans cis hexadeca 2 4 dienoyl CoA | cytosol | - | AAFOLC_21930 | -
Acyl CoA dehydrogenase  cis hexadec 4 enoyl CoA | FAD + Cis hexadec 4 enoyl CoA <-> FADH2 + Trans cis hexadeca 2 4 dienoyl CoA | cytosol | - | - | -
3 hydroxyacyl CoA dehydratase  3 hydroxy  9Z 12Z  octadec dienyl CoA | S 3 hydroxy 9Z 12Z octadecedienyl CoA <-> H2O + Trans cis cis octadeca 2 9 12 trienoyl CoA | cytosol | - | AAFOLC_21930 | -
Acyl CoA dehydrogenase  linoleic coenzyme A | FAD + Linoleic coenzyme A <-> FADH2 + Trans cis cis octadeca 2 9 12 trienoyl CoA | cytosol | - | - | -
3 hydroxyacyl CoA dehydratase  3 hydroxy  7Z 10Z  hexadec dienyl CoA | 3-hydroxy-(7Z,10Z)-hexadecadienoyl-CoA <-> H2O + Trans cis cis hexadeca 2 7 10 trienoyl CoA | cytosol | - | AAFOLC_21930 | -
Acyl CoA dehydrogenase  cis cis hexadec 7 10 dienoyl CoA | FAD + Cis cis hexadec 7 10 dienoyl CoA <-> FADH2 + Trans cis cis hexadeca 2 7 10 trienoyl CoA | cytosol | - | - | -
3 hydroxyacyl CoA dehydratase  3 hydroxy  5Z 8Z  tetradec dienyl CoA | S 3 hydroxy 5Z 8Z tetradecedienyl CoA <-> H2O + Trans cis cis tetradec 2 5 8 trienoyl CoA | cytosol | - | AAFOLC_21930 | -
Acyl CoA dehydrogenase  cis cis tetradec 5 8 dienoyl CoA | FAD + Cis cis tetradec 5 8 dienoyl CoA <-> FADH2 + Trans cis cis tetradec 2 5 8 trienoyl CoA | cytosol | - | - | -
3 hydroxyacyl CoA dehydratase  3 hydroxy  6Z  dodedecenyl CoA | S 3 hydroxy 6Z dodedecenyl CoA <-> Trans cis dodedec 2 6 dienoyl CoA + H2O | cytosol | - | AAFOLC_21930 | -
3 hydroxyacyl CoA dehydratase  3 hydroxy  4Z  decenyl CoA | 3 Hydroxy 4Z decenoyl CoA <-> 2 trans 4 cis decadienoyl CoA + H2O | cytosol | - | AAFOLC_21930 | -
Fatty acid CoA ligase  octadecenoate transport via vectoral Co A coupling | ATP [cytosol] + CoA [cytosol] + H+ [periplasm] + Vaccenic acid [periplasm] -> AMP [cytosol] + H+ [cytosol] + Diphosphate [cytosol] + Vaccenyl coenzyme A [cytosol] | several | - | AAFOLC_02280 | -
Palmitoyl Coenzyme A Hydrolase | H2O + Vaccenyl coenzyme A -> CoA + H+ + Vaccenic acid | cytosol | - | AAFOLC_00890 | -
Fatty acid CoA ligase  petroselenic acid transport via vectoral Co A coupling | ATP [cytosol] + CoA [cytosol] + H+ [periplasm] + Petroselaidic acid [periplasm] -> AMP [cytosol] + H+ [cytosol] + Diphosphate [cytosol] + Petroselenic coenzyme A [cytosol] | several | - | AAFOLC_02280 | -
Fatty acid CoA ligase  linoleic acid transport via vectoral Co A coupling | ATP [cytosol] + CoA [cytosol] + H+ [periplasm] + Linoleic acid (all cis C18:2) n-6 [periplasm] -> AMP [cytosol] + H+ [cytosol] + Linoleic coenzyme A [cytosol] + Diphosphate [cytosol] | several | - | AAFOLC_02280 | -
Linoleoyl-CoA hydrolase (18:2(9Z,12Z)) | H2O + Linoleic coenzyme A -> CoA + H+ + Linoleic acid (all cis C18:2) n-6 | cytosol | 3.1.2.2 | AAFOLC_00890 | -
Fatty acid  CoA ligase  heptanoate transport via vectoral Co A coupling | ATP [cytosol] + CoA [cytosol] + H+ [periplasm] + Heptanoate [periplasm] -> AMP [cytosol] + H+ [cytosol] + Heptanoyl-COA [cytosol] + Diphosphate [cytosol] | several | - | AAFOLC_02280 | -
Acyl CoA dehydrogenase  heptanoyl CoA | FAD + Heptanoyl-COA <-> FADH2 + Hep 2 enoyl CoA | cytosol | - | - | -
3 hydroxyacyl CoA dehydratase  3 hydroxyheptanoyl CoA | H2O + Hep 2 enoyl CoA <-> 3 Hydroxyheptanoyl CoA | cytosol | - | AAFOLC_21930 | -
3 hydroxyacyl CoA dehydrogenase   3 oxoheptaryl CoA | 3 Hydroxyheptanoyl CoA + NAD+ -> 3 oxoheptanoyl CoA + H+ + NADH | cytosol | - | AAFOLC_17940 | -
Fatty acid CoA thioesterase  heptanoate | H2O + Heptanoyl-COA -> CoA + H+ + Heptanoate | cytosol | - | AAFOLC_00890 | -
Acyl-CoA synthetase (7:0) | ATP + CoA + Heptanoate -> AMP + Heptanoyl-COA + Diphosphate | cytosol | - | - | -
Fatty acid  CoA ligase  nonanoic acid transport via vectoral Co A coupling | ATP [cytosol] + CoA [cytosol] + H+ [periplasm] + Nonanoate [periplasm] -> AMP [cytosol] + H+ [cytosol] + Nonanoyl CoA [cytosol] + Diphosphate [cytosol] | several | - | AAFOLC_02280 | -
Acyl CoA dehydrogenase  nonanoyl CoA | FAD + Nonanoyl CoA <-> FADH2 + Nona 2 enoyl CoA | cytosol | - | - | -
3 hydroxyacyl CoA dehydratase  3 hydroxynonanoyl CoA | H2O + Nona 2 enoyl CoA <-> 3 Hydroxynonanoyl CoA | cytosol | - | AAFOLC_21930 | -
3 hydroxyacyl CoA dehydrogenase  3 oxononaryl CoA | 3 Hydroxynonanoyl CoA + NAD+ -> 3 Oxononanoyl CoA + H+ + NADH | cytosol | - | AAFOLC_17940 | -
Fatty acid CoA thioesterase  nonanoate | H2O + Nonanoyl CoA -> CoA + H+ + Nonanoate | cytosol | - | AAFOLC_00890 | -
Fatty acid  CoA ligase  nonanoic acid | ATP + CoA + Nonanoate -> AMP + Nonanoyl CoA + Diphosphate | cytosol | - | - | -
Fatty acid  CoA ligase  Phenyl decanoate transport via vectoral Co A coupling | ATP [cytosol] + CoA [cytosol] + H+ [periplasm] + 10 Phenyldecanoic acid [periplasm] -> AMP [cytosol] + H+ [cytosol] + Phenyl Decanoyl CoA Phe C100CoA [cytosol] + Diphosphate [cytosol] | several | - | AAFOLC_02280 | -
Acyl CoA dehydrogenase  Phenyldecanoyl CoA | FAD + Phenyl Decanoyl CoA Phe C100CoA <-> FADH2 + Phenyl deca 2 enoyl CoA | cytosol | - | AAFOLC_17070 | -
3 hydroxyacyl CoA dehydratase  3 hydroxyphenyldecanoyl CoA | H2O + Phenyl deca 2 enoyl CoA <-> 3 Hydroxyphenyldecanoyl CoA | cytosol | - | AAFOLC_21930 | -
3 hydroxyacyl CoA dehydrogenase  3 oxophenydecanoyl CoA | 3 Hydroxyphenyldecanoyl CoA + NAD+ -> 3 Oxophenyldecanoyl CoA + H+ + NADH | cytosol | - | - | -
Fatty acid  CoA ligase  Phenyl pentanoate transport via vectoral Co A coupling | ATP [cytosol] + CoA [cytosol] + H+ [periplasm] + 5 phenylvaleric acid [periplasm] -> AMP [cytosol] + H+ [cytosol] + Diphosphate [cytosol] + Phenyl Pentanoyl CoA Phe C50CoA [cytosol] | several | - | AAFOLC_02280 | -
Acyl CoA dehydrogenase  Phenylpentanoyl CoA | FAD + Phenyl Pentanoyl CoA Phe C50CoA <-> FADH2 + Phenyl pent 2 enoyl CoA | cytosol | - | AAFOLC_17070 | -
3 hydroxyacyl CoA dehydratase  3 hydroxyphenylpentanoyl CoA | H2O + Phenyl pent 2 enoyl CoA <-> 3 Hydroxyphenylpentanoyl CoA | cytosol | - | AAFOLC_21930 | -
3 hydroxyacyl CoA dehydrogenase  3 oxophenypentanoyl CoA | 3 Hydroxyphenylpentanoyl CoA + NAD+ -> 3 Oxophenylpentanoyl CoA + H+ + NADH | cytosol | - | - | -
Acetyl CoA C acyltransferase  3 oxophenylpentaoyl CoA | 3 Oxophenylpentanoyl CoA + CoA -> Acetyl-CoA + 3 Phenyl propionyl CoA Phe C30 CoA | cytosol | - | - | -
Fatty acid synthase  n C80   lumped reaction | Acetyl-CoA + 8 H+ + 3 Malonyl CoA + 6 NADPH -> 3 CO2 + 4 CoA + 2 H2O + 6 NADP+ + Octanoate (n-C8:0) | cytosol | 2.3.1.85 | AAFOLC_03545 | -
Fatty acid synthase  n C100 | 3 H+ + Malonyl CoA + 2 NADPH + Octanoate (n-C8:0) -> CO2 + CoA + Decanoate (n-C10:0) + H2O + 2 NADP+ | cytosol | 2.3.1.85 | AAFOLC_03545 | -
Fatty acid synthase  n C120 | Decanoate (n-C10:0) + 3 H+ + Malonyl CoA + 2 NADPH -> CO2 + CoA + Dodecanoate (n-C12:0) + H2O + 2 NADP+ | cytosol | 2.3.1.85 | AAFOLC_03545 | -
Fatty acid synthase  n C140 | Dodecanoate (n-C12:0) + 3 H+ + Malonyl CoA + 2 NADPH -> CO2 + CoA + H2O + 2 NADP+ + Tetradecanoate (n-C14:0) | cytosol | 2.3.1.85 | AAFOLC_03545 | -
Fatty acid synthase  n C160 | 3 H+ + Malonyl CoA + 2 NADPH + Tetradecanoate (n-C14:0) -> CO2 + CoA + H2O + Hexadecanoate (n-C16:0) + 2 NADP+ | cytosol | 2.3.1.85 | AAFOLC_03545 | -
Fatty acid synthase  n C180 | 3 H+ + Hexadecanoate (n-C16:0) + Malonyl CoA + 2 NADPH -> CO2 + CoA + H2O + 2 NADP+ + Octadecanoate (n-C18:0) | cytosol | 2.3.1.85 | AAFOLC_03545 | - Closed in the default model.
Fatty acid oxidation (octadecanoate) | ATP + 9 CoA + 8 FAD + 8 H2O + 8 NAD+ + Octadecanoate (n-C18:0) -> 9 Acetyl-CoA + AMP + 8 FADH2 + 8 H+ + 8 NADH + Diphosphate | cytosol | - | - | -
Fatty acid synthase  n C181 | 4 H+ + Hexadecanoate (n-C16:0) + Malonyl CoA + 3 NADPH + O2 -> CO2 + CoA + 3 H2O + 3 NADP+ + Octadecenoate (n-C18:1) | cytosol | - | AAFOLC_03545 | -
Fatty acid synthase  n C161 | 4 H+ + Malonyl CoA + 3 NADPH + O2 + Tetradecanoate (n-C14:0) -> CO2 + CoA + 3 H2O + Hexadecenoate (n-C16:1) + 3 NADP+ | cytosol | - | AAFOLC_03545 | -
HDECH | 1-hexadecanoyl-sn-glycerol 3-phosphate + H2O <-> Glycerol 3-phosphate + 3 H+ + Hexadecenoate (n-C16:1) | cytosol | - | - | -
Acyl CoA dehydrogenase  Phenylpropionyl CoA | FAD + 3 Phenyl propionyl CoA Phe C30 CoA <-> Cinnamoyl CoA + FADH2 | cytosol | - | AAFOLC_17070 | -
Cinnamoyl CoA Hydrolase | Cinnamoyl CoA + H2O -> Trans-Cinnamate + CoA + H+ | cytosol | - | - | -
Fatty acid  CoA ligase  Phenyl hexanoate transport via vectoral Co A coupling | ATP [cytosol] + CoA [cytosol] + H+ [periplasm] + 6 Phenylhexanoic acid [periplasm] -> AMP [cytosol] + H+ [cytosol] + Phenyl Hexanoyl CoA Phe C160CoA [cytosol] + Diphosphate [cytosol] | several | - | AAFOLC_02280 | -
Acyl CoA dehydrogenase  Phenylhexanoyl CoA | FAD + Phenyl Hexanoyl CoA Phe C160CoA <-> FADH2 + Phenyl hexa 2 enoyl CoA | cytosol | - | AAFOLC_17070 | -
3 hydroxyacyl CoA dehydratase  3 hydroxyphenylhexanoyl CoA | H2O + Phenyl hexa 2 enoyl CoA <-> 3 Hydroxyphenylhexanoyl CoA | cytosol | - | AAFOLC_21930 | -
3 hydroxyacyl CoA dehydrogenase  3 oxophenyhexanoyl CoA | 3 Hydroxyphenylhexanoyl CoA + NAD+ -> 3 Oxophenylhexanoyl CoA + H+ + NADH | cytosol | - | - | -
Acetyl CoA C acyltransferase  3 oxophenylhexanoyl CoA | 3 Oxophenylhexanoyl CoA + CoA -> Acetyl-CoA + 4 Phenyl butyryl CoA Phe C4CoA | cytosol | - | - | -
Acyl CoA dehydrogenase  Phenylbutyryl CoA | FAD + 4 Phenyl butyryl CoA Phe C4CoA <-> FADH2 + 4 Phenyl but 2 enoyl CoA | cytosol | - | AAFOLC_17070 | -
3 hydroxyacyl CoA dehydratase  3 hydroxyphenylbutyryl CoA | H2O + 4 Phenyl but 2 enoyl CoA <-> 3 Hydroxyphenylbutanoyl CoA | cytosol | - | AAFOLC_21930 | -
3 hydroxyacyl CoA dehydrogenase  3 oxophenybutyryl CoA | 3 Hydroxyphenylbutanoyl CoA + NAD+ -> 3 Oxophenylbutanoyl CoA + H+ + NADH | cytosol | - | - | -
Fatty acid  CoA ligase  Phenyl heptanoate transport via vectoral Co A coupling | ATP [cytosol] + CoA [cytosol] + H+ [periplasm] + 7 Phenylheptanoic acid [periplasm] -> AMP [cytosol] + H+ [cytosol] + Phenyl Heptanoyl CoA Phe C70CoA [cytosol] + Diphosphate [cytosol] | several | - | AAFOLC_02280 | -
Acyl CoA dehydrogenase  Phenylheptanoyl CoA | FAD + Phenyl Heptanoyl CoA Phe C70CoA <-> FADH2 + Phenyl hepta 2 enoyl CoA | cytosol | - | AAFOLC_17070 | -
3 hydroxyacyl CoA dehydratase  3 hydroxyphenylheptanoyl CoA | H2O + Phenyl hepta 2 enoyl CoA <-> 3 Hydroxyphenylheptanoyl CoA | cytosol | - | AAFOLC_21930 | -
3 hydroxyacyl CoA dehydrogenase  3 oxophenyheptanoyl CoA | 3 Hydroxyphenylheptanoyl CoA + NAD+ -> 3 Oxophenylheptanoyl CoA + H+ + NADH | cytosol | - | - | -
Fatty acid  CoA ligase  Phenyl octanoate transport via vectoral Co A coupling | ATP [cytosol] + CoA [cytosol] + H+ [periplasm] + 8 Phenyloctanoic acid [periplasm] -> AMP [cytosol] + H+ [cytosol] + Phenyl Octanoyl CoA Phe C80CoA [cytosol] + Diphosphate [cytosol] | several | - | AAFOLC_02280 | -
Acyl CoA dehydrogenase  Phenyloctanoyl CoA | FAD + Phenyl Octanoyl CoA Phe C80CoA <-> FADH2 + Phenyl octa 2 enoyl CoA | cytosol | - | AAFOLC_17070 | -
3 hydroxyacyl CoA dehydratase  3 hydroxyphenyloctanoyl CoA | H2O + Phenyl octa 2 enoyl CoA <-> 3 Hydroxyphenyloctanoyl CoA | cytosol | - | AAFOLC_21930 | -
3 hydroxyacyl CoA dehydrogenase  3 oxophenyoctanoyl CoA | 3 Hydroxyphenyloctanoyl CoA + NAD+ -> 3 Oxophenyloctanoyl CoA + H+ + NADH | cytosol | - | - | -
Fatty acid  CoA ligase  Phenyl nonanoate transport via vectoral Co A coupling | ATP [cytosol] + CoA [cytosol] + H+ [periplasm] + 9 Phenylnonanoic acid [periplasm] -> AMP [cytosol] + H+ [cytosol] + Phenyl nonanoyl CoA Phe C90CoA [cytosol] + Diphosphate [cytosol] | several | - | AAFOLC_02280 | -
Acyl CoA dehydrogenase  Phenylnonanoyl CoA | FAD + Phenyl nonanoyl CoA Phe C90CoA <-> FADH2 + Phenyl nona 2 enoyl CoA | cytosol | - | AAFOLC_17070 | -
3 hydroxyacyl CoA dehydratase  3 hydroxyphenylnonanoyl CoA | H2O + Phenyl nona 2 enoyl CoA <-> 3 Hydroxyphenylnonanoyl CoA | cytosol | - | AAFOLC_21930 | -
3 hydroxyacyl CoA dehydrogenase  3 oxophenynonanoyl CoA | 3 Hydroxyphenylnonanoyl CoA + NAD+ -> 3 Oxophenylnonanoyl CoA + H+ + NADH | cytosol | - | - | -
Fatty acid  CoA ligase  6 acetylthiohexanoate transport via vectoral Co A coupling | 6 acetylthiohexanoic acid [periplasm] + ATP [cytosol] + CoA [cytosol] + H+ [periplasm] -> 6 Acetylthiohexanoyl CoA [cytosol] + AMP [cytosol] + H+ [cytosol] + Diphosphate [cytosol] | several | - | AAFOLC_02280 | -
Acyl CoA dehydrogenase  6 acetylthiohexanoyl CoA | 6 Acetylthiohexanoyl CoA + FAD <-> 6 acetylthiohex 2 enoyl CoA + FADH2 | cytosol | - | - | -
3 hydroxyacyl CoA dehydratase  3 hydroxy 6 acetylthiohexanoyl CoA | 6 acetylthiohex 2 enoyl CoA + H2O <-> 3 Hydroxy 6 acetylthiohexanoyl CoA | cytosol | - | AAFOLC_21930 | -
3 hydroxyacyl CoA dehydrogenase  3 oxo 6acetylthiohexanoyl CoA | 3 Hydroxy 6 acetylthiohexanoyl CoA + NAD+ -> 3 Oxo 6 acetylthiohexanoyl CoA + H+ + NADH | cytosol | - | AAFOLC_17940 | -
Acetyl CoA C acyltransferase  3 oxo 6 acetylthiohexanoyl CoA | 3 Oxo 6 acetylthiohexanoyl CoA + CoA -> 4 Acetylthiobutanoyl CoA + Acetyl-CoA | cytosol | - | - | -
Acyl CoA dehydrogenase  4 acetylthiobutanoyl CoA | 4 Acetylthiobutanoyl CoA + FAD <-> 4 acetylthiobut 2 enoyl CoA + FADH2 | cytosol | - | - | -
3 hydroxyacyl CoA dehydratase  3 hydroxy 4 acetylthiobutanoyl CoA | 4 acetylthiobut 2 enoyl CoA + H2O <-> 3 Hydroxy 4 acetylthiobutanyl CoA | cytosol | - | AAFOLC_21930 | -
3 hydroxyacyl CoA dehydrogenase  3 oxo  11Z  octadecenyl CoA | 3 hydroxy 11Z octadecenyl CoA + NAD+ -> 3 oxo 11Z octadecenyl CoA + H+ + NADH | cytosol | - | AAFOLC_17940 | -
Acetyl CoA C acyltransferase  cis hexadec 9 enoyl CoA | 3 oxo 11Z octadecenyl CoA + CoA -> Acetyl-CoA + Hexadecenoyl-CoA (n-C16:1CoA) | cytosol | - | - | -
3 hydroxyacyl CoA dehydrogenase  3 oxo  9Z  hexadecenyl CoA | S 3 hydroxy 9Z hexadecenyl CoA + NAD+ -> 3 oxo 9Z hexadecenyl CoA + H+ + NADH | cytosol | - | AAFOLC_17940 | -
Acetyl CoA C acyltransferase  cis tetradec 7 enoyl CoA | 3 oxo 9Z hexadecenyl CoA + CoA -> Acetyl-CoA + Tetradecenoyl-CoA (n-C14:1CoA) | cytosol | - | - | -
3 hydroxyacyl CoA dehydrogenase  3 oxo  7Z  tetradecenyl CoA | S 3 hydroxy 7Z tetradecenyl CoA + NAD+ -> 3 oxo 7Z tetradecenyl CoA + H+ + NADH | cytosol | - | AAFOLC_17940 | -
3 hydroxyacyl CoA dehydrogenase  3 oxo  5Z  dodedecenyl CoA | S 3 hydroxy 5Z dodedecenyl CoA + NAD+ -> 3 oxo 5Z dodedecenyl CoA + H+ + NADH | cytosol | - | AAFOLC_17940 | -
3 hydroxyacyl CoA dehydrogenase  3 oxo  5Z  tetradecenyl CoA | 3-hydroxy-(5Z)-dodecenoyl-CoA + NAD+ -> 3 oxo 5Z tetradecenyl CoA + H+ + NADH | cytosol | - | AAFOLC_17940 | -
3 hydroxyacyl CoA dehydrogenase  3 oxo  6Z  octadecenyl CoA | S 3 hydroxy 6Z octadecenyl CoA + NAD+ -> 3 oxo 6Z octadecenyl CoA + H+ + NADH | cytosol | - | AAFOLC_17940 | -
Acetyl CoA C acyltransferase  cis hexadec 4 enoyl CoA | 3 oxo 6Z octadecenyl CoA + CoA -> Acetyl-CoA + Cis hexadec 4 enoyl CoA | cytosol | - | - | -
3 hydroxyacyl CoA dehydrogenase  3 oxo  4Z  hexadecenyl CoA | S 3 hydroxy 4Z hexadecenyl CoA + NAD+ -> 3 oxo 4Z hexadecenyl CoA + H+ + NADH | cytosol | - | AAFOLC_17940 | -
Acetyl CoA C acyltransferase  cis tetradec 2 enoyl CoA | 3 oxo 4Z hexadecenyl CoA + CoA -> Acetyl-CoA + Cis tetradec 2 enoyl CoATetradecenoyl CoA n C141 2Z CoA | cytosol | - | - | -
Cis trans enoyl CoA isomerase  cis tetradec 2 enoyl CoA | Cis tetradec 2 enoyl CoATetradecenoyl CoA n C141 2Z CoA <-> Trans-Tetradec-2-enoyl-CoA | cytosol | - | - | -
3 hydroxyacyl CoA dehydrogenase  3 oxo  9Z 12Z  octadec dienyl CoA | S 3 hydroxy 9Z 12Z octadecedienyl CoA + NAD+ -> 3 oxo 9Z 12Z octadec dienyl CoA + H+ + NADH | cytosol | - | AAFOLC_17940 | -
Acetyl CoA C acyltransferase  cis cis hexadec 7 10 dienoyl CoA | 3 oxo 9Z 12Z octadec dienyl CoA + CoA -> Acetyl-CoA + Cis cis hexadec 7 10 dienoyl CoA | cytosol | - | - | -
3 hydroxyacyl CoA dehydrogenase  3 oxo  7Z 10Z  hexadec dienyl CoA | 3-hydroxy-(7Z,10Z)-hexadecadienoyl-CoA + NAD+ -> 3-oxo-(7Z,10Z)-hexadecadienoyl-CoA + H+ + NADH | cytosol | - | AAFOLC_17940 | -
Acetyl CoA C acyltransferase  cis cis tetradec 5 8 dienoyl CoA | 3-oxo-(7Z,10Z)-hexadecadienoyl-CoA + CoA -> Acetyl-CoA + Cis cis tetradec 5 8 dienoyl CoA | cytosol | - | - | -
3 hydroxyacyl CoA dehydrogenase  3 oxo  5Z 8Z  tetradec dienyl CoA | S 3 hydroxy 5Z 8Z tetradecedienyl CoA + NAD+ -> 3 oxo 5Z 8Z tetradec dienyl CoA + H+ + NADH | cytosol | - | AAFOLC_17940 | -
3 hydroxyacyl CoA dehydrogenase  3 oxo  6Z  dodedecenyl CoA | S 3 hydroxy 6Z dodedecenyl CoA + NAD+ -> 3 oxo 6Z dodedecenyl CoA + H+ + NADH | cytosol | - | AAFOLC_17940 | -
3 hydroxyacyl CoA dehydrogenase  3 oxo  4Z  decenyl CoA | 3 Hydroxy 4Z decenoyl CoA + NAD+ -> 3 oxo 4Z decenoyl CoA + H+ + NADH | cytosol | - | AAFOLC_17940 | -
Malonyl-CoA Decarboxylase cytoplasmic | H+ + Malonyl CoA -> Acetyl-CoA + CO2 | cytosol | 4.1.1.9 | AAFOLC_07955 or AAFOLC_11640 | -
PLIPA1E160 | H2O + Phosphatidylethanolamine (dihexadecanoyl, n-C16:0) -> 2-Acyl-sn-glycero-3-phosphoethanolamine (n-C16:0) + H+ + Hexadecanoate (n-C16:0) | cytosol | 3.1.1.32 | - | -
Fatty acid CoA thioesterase  pentanoate | H2O + Pentanoyl-CoA -> CoA + H+ + Pentanoate | cytosol | - | AAFOLC_00890 | -
Fatty acid  CoA ligase  pentanoate | ATP + CoA + Pentanoate -> AMP + Diphosphate + Pentanoyl-CoA | cytosol | - | - | -

Genes: AAFOLC_17070, AAFOLC_21930, AAFOLC_00890, AAFOLC_02280, AAFOLC_03545, AAFOLC_17940, AAFOLC_07955, AAFOLC_11640

Subsystem: Fatty Acid Metabolism